One subsystem of 267212.13 (emmamglass/ProbioticsAndWomensHealth), a genome-scale metabolic model of Neisseria bacilliformis: 22 reactions and 28 genes.
The model file names no subsystems; reactions are grouped by the subsystem or pathway that their identifiers have in BiGG, VMH, KEGG or MetaCyc, so a group may be only a fragment of its pathway.
Gene identifiers with a prefix, such as tbm:BK010_04020, appear to be sequence matches in KEGG and can belong to other species.

1. Itp:Oxaloacetate Carboxy-Lyase (Adding Itp; Phosphoenolpyruvate-Forming), EC 4.1.1.32
   Oxaloacetate + ITP => CO2 + Phosphoenolpyruvate + IDP  (cytosol)
   Genes: tbm:BK010_04020 or tbz:BK011_03200

2. Gtp:Oxaloacetate Carboxy-Lyase (Adding Gtp;Phosphoenolpyruvate-Forming), EC 4.1.1.32
   GTP + Oxaloacetate <=> GDP + CO2 + Phosphoenolpyruvate  (cytosol)
   Genes: tbm:BK010_04020 or tbz:BK011_03200

3. 14-3-2-protein, EC 4.2.1.11
   2-Phospho-D-glycerate <=> H2O + Phosphoenolpyruvate  (cytosol)
   Genes: nel:NELON_10455

4. Phosphoglucomutase, EC 5.4.2.2, 5.4.2.5
   Glucose-1-phosphate <=> D-glucose-6-phosphate  (cytosol)
   Genes: salx:SALLE_v1c03860 or nek:CGZ77_04995

5. Glucose-6-Phosphate Isomerase, EC 5.1.3.15, 5.3.1.9
   D-glucose-6-phosphate <=> beta-D-Glucose 6-phosphate  (cytosol)
   Genes: nek:CGZ77_00400 or splb:SFPGR_17730 or stek:AXG53_18125

6. Glucose-6-Phosphate Isomerase, EC 5.3.1.9
   beta-D-Glucose 6-phosphate <=> D-fructose-6-phosphate  (cytosol)
   Genes: nek:CGZ77_00400

7. Glucokinase, EC 2.7.1.1, 2.7.1.2
   beta-D-Glucose + ATP <=> ADP + H+ + beta-D-Glucose 6-phosphate  (cytosol)
   Genes: upv:EJN92_03410

8. ALCOHOL-DEHYDROG-RXN, EC 1.1.1.1, 1.1.1.71
   Ethanol + NAD <=> Acetaldehyde + NADH + H+  (cytosol)
   Genes: eex:EZJ17_08320 or std:SPPN_10495 or reh:H16_B1699

9. Aldehyde Dehydrogenase, Putative (Aldh), EC 1.2.1.3, 1.2.1.5
   H2O + NAD + Acetaldehyde <=> NADH + Acetate + 2 H+  (cytosol)
   Genes: nek:CGZ77_04935

10. Acetate--Coa Ligase (Adp-Forming), EC 6.2.1.13
   ATP + CoA + Acetate <=> ADP + Phosphate + Acetyl-CoA  (cytosol)
   Genes: hhg:XM38_017340

11. DIHYDLIPACETRANS-RXN, EC 2.3.1.12
   Dihydrolipoamide + Acetyl-CoA <=> S-Acetyldihydrolipoamide + CoA  (cytosol)
   Genes: nmw:NMAA_1070

12. 2-(alpha-Hydroxyethyl)thiamine diphosphate:lipoamide, EC 1.2.4.1
   Lipoamide + 2-Hydroxyethyl-ThPP <=> TPP + S-Acetyldihydrolipoamide  (cytosol)
   Genes: nek:CGZ77_11700

13. pyruvate dehydrogenase E1 component alpha subunit, EC 1.2.4.1, 2.2.1.6, 4.1.1.1
   Pyruvate + TPP + H+ => CO2 + 2-Hydroxyethyl-ThPP  (cytosol)
   Genes: nek:CGZ77_06000 or nek:CGZ77_11700 or nek:CGZ77_06005

14. ATP:alpha-D-glucose 6-phosphotransferase, EC 2.7.1.1, 2.7.1.2
   ALPHA-D-GLUCOSE + ATP <=> ADP + H+ + 6-O-phosphonato-alpha-D-glucopyranose  (cytosol)
   Genes: upv:EJN92_03410

15. RXN-6182, EC 5.3.1.9
   6-O-phosphonato-alpha-D-glucopyranose <=> 6-O-phosphonato-beta-D-fructofuranose  (cytosol)
   Genes: nek:CGZ77_00400

16. D-fructose 1,6-diphosphatase, EC 3.1.3.11
   H2O + 1,6-di-O-phosphonato-beta-D-fructofuranose <=> Phosphate + 6-O-phosphonato-beta-D-fructofuranose  (cytosol)
   Genes: nek:CGZ77_11015

17. 1,6-Diphosphofructose aldolase, EC 4.1.2.13
   1,6-di-O-phosphonato-beta-D-fructofuranose <=> Glycerone-phosphate + Glyceraldehyde3-phosphate  (cytosol)
   Genes: nmd:NMBG2136_0351

18. Triosephosphate Isomerase, EC 5.3.1.1
   Glyceraldehyde3-phosphate <=> Glycerone-phosphate  (cytosol)
   Genes: nek:CGZ77_02820

19. 3-phosphoglyceraldehyde dehydrogenase, EC 1.2.1.12, 1.2.1.59
   NAD + Phosphate + Glyceraldehyde3-phosphate <=> NADH + H+ + 1,3-Bisphospho-D-glycerate  (cytosol)
   Genes: nek:CGZ77_05775

20. 3-PGK, EC 2.7.2.3
   3-Phosphoglycerate + ATP <=> 1,3-Bisphospho-D-glycerate + ADP  (cytosol)
   Genes: nek:CGZ77_05670

21. Enzyme N6-(Dihydrolipoyl)Lysine:Nad+ Oxidoreductase; Dihydrolipoyl Dehydrogenase, EC 1.8.1.4
   NAD + Dihydrolipoamide-E <=> Enzyme N6-(lipoyl)lysine + NADH + H+  (cytosol)
   Genes: nek:CGZ77_10060 or nel:NELON_09510 or nek:CGZ77_11690

22. 2-Phospho-D-glycerate 2,3-phosphomutase, EC 5.4.2.1, 5.4.2.11, 5.4.2.12
   3-Phosphoglycerate <=> 2-Phospho-D-glycerate  (cytosol)
   Genes: cez:CBP52_15385 or nek:CGZ77_00190

Subsystem: Glycolysis / Gluconeogenesis